One subsystem of Soybean_GSMM (LucianaMartins26/DielModels), a genome-scale metabolic model of an organism or community that the file does not name: 3 reactions and 20 genes.
The model file names no subsystems; reactions are grouped by the subsystem or pathway that their identifiers have in BiGG, VMH, KEGG or MetaCyc, so a group may be only a fragment of its pathway.

1. Sinapoylcholine sinapohydrolase
   O-sinapoylcholine + H2O -> choline + H+ + sinapate  (cytosol)
   Genes: GN7V-62186 or GN7V-61398 or GN7V-46453 or GN7V-66584 or GN7V-67222 or GN7V-42455 or GN7V-42732 or GN7V-43028 or GN7V-47500 or GN7V-47596 or GN7V-48193 or GN7V-49883 or GN7V-50526 or GN7V-50956 or GN7V-51526 or GN7V-52834 or GN7V-54498 or GN7V-59647

2. UDPglucose:sinapate D-glucosyltransferase
   UDP-α-D-glucose + sinapate -> 1-O-sinapoyl-β-D-glucose + UDP  (cytosol)
   Genes: GN7V-56738

3. 1-O-(4-Hydroxy-3,5-dimethoxycinnamoyl)-beta-D-glucoside:1-O-(4-
   2 1-O-sinapoyl-β-D-glucose -> 1,2-di-O-sinapoyl-β-D-glucose + β-D-glucose  (cytosol)
   Genes: GN7V-51033

Genes: GN7V-51033, GN7V-56738, GN7V-62186, GN7V-61398, GN7V-46453, GN7V-66584, GN7V-67222, GN7V-42455, GN7V-42732, GN7V-43028, GN7V-47500, GN7V-47596, GN7V-48193, GN7V-49883, GN7V-50526, GN7V-50956, GN7V-51526, GN7V-52834, GN7V-54498, GN7V-59647

Subsystem: sinapate ester biosynthesis